Cardiolipin Biosynthesis CL(18:1(9Z)/20:5(5Z,8Z,11Z,14Z,17Z)/18:4(6Z,9Z,12Z,15Z)/14:0) (PW217492)

Organism: Homo sapiens
Category: Metabolic

Summary:
Cardiolipin (CL) is an important component of the inner mitochondrial membrane where it constitutes about 20% of the total lipid composition. It is essential for the optimal function of numerous enzymes that are involved in mitochondrial energy metabolism (Wikipedia). Cardiolipin biosynthesis occurs mainly in the mitochondria, but there also exists an alternative synthesis route for CDP-diacylglycerol that takes place in the endoplasmic reticulum. This second route may supplement this pathway. All membrane-localized enzymes are coloured dark green in the image. First, dihydroxyacetone phosphate (or glycerone phosphate) from glycolysis is used by the cytosolic enzyme glycerol-3-phosphate dehydrogenase [NAD(+)] to synthesize sn-glycerol 3-phosphate. Second, the mitochondrial outer membrane enzyme glycerol-3-phosphate acyltransferase esterifies an acyl-group to the sn-1 position of sn-glycerol 3-phosphate to form 1-acyl-sn-glycerol 3-phosphate (lysophosphatidic acid or LPA). Third, the enzyme 1-acyl-sn-glycerol-3-phosphate acyltransferase converts LPA into phosphatidic acid (PA or 1,2-diacyl-sn-glycerol 3-phosphate) by esterifying an acyl-group to the sn-2 position of the glycerol backbone. PA is then transferred to the inner mitochondrial membrane to continue cardiolipin synthesis. Fourth, magnesium-dependent phosphatidate cytidylyltransferase catalyzes the conversion of PA into CDP-diacylglycerol. Fifth, CDP-diacylglycerol--glycerol-3-phosphate 3-phosphatidyltransferase synthesizes phosphatidylglycerophosphate (PGP). Sixth, phosphatidylglycerophosphatase and protein-tyrosine phosphatase dephosphorylates PGP to form phosphatidylglycerol (PG). Last, cardiolipin synthase catalyzes the synthesis of cardiolipin by transferring a phosphatidyl group from a second CDP-diacylglycerol to PG. It requires a divalent metal cation cofactor.

Proteins:
Glycerol-3-phosphate dehydrogenase [NAD(+)], cytoplasmic (GPD1, P21695); 1-Acyl-sn-glycerol-3-phosphate acyltransferase epsilon (AGPAT5, Q9NUQ2); Phosphatidate cytidylyltransferase 2 (CDS2, O95674); CDP-diacylglycerol--glycerol-3-phosphate 3-phosphatidyltransferase, mitochondrial (PGS1, Q32NB8); Phosphatidylglycerophosphatase and protein-tyrosine phosphatase 1 (PTPMT1, Q8WUK0); Cardiolipin synthase (CRLS1, Q9UJA2); Glycerol-3-phosphate acyltransferase

Genes in the diagram:
GPAM

Metabolites:
CDP-DG(18:1(9Z)/20:5(5Z,8Z,11Z,14Z,17Z)); Coenzyme A; Cytidine monophosphate; Cytidine triphosphate; Dihydroxyacetone phosphate; Eicosapentaenoyl-CoA; Glycerol 3-phosphate; Hydrogen Ion; LysoPA(18:1(9Z)/0:0); NAD; NADH; Oleoyl-CoA; PA(18:1(9Z)/20:5(5Z,8Z,11Z,14Z,17Z)); PG(16:0/16:0); PGP(18:1(9Z)/20:5(5Z,8Z,11Z,14Z,17Z)); Phosphate; Pyrophosphate; Water

Reactions among these elements:
1. Dihydroxyacetone phosphate + NADH => Glycerol 3-phosphate + NAD; enzyme: Glycerol-3-phosphate dehydrogenase [NAD(+)], cytoplasmic (GPD1)
2. CDP-DG(18:1(9Z)/20:5(5Z,8Z,11Z,14Z,17Z)) + Glycerol 3-phosphate => PGP(18:1(9Z)/20:5(5Z,8Z,11Z,14Z,17Z)) + Cytidine monophosphate; enzyme: CDP-diacylglycerol--glycerol-3-phosphate 3-phosphatidyltransferase, mitochondrial
3. Oleoyl-CoA + Glycerol 3-phosphate => Coenzyme A + LysoPA(18:1(9Z)/0:0); enzyme: Glycerol-3-phosphate acyltransferase (GPAM), glycerol-3-phosphate acyltransferase
4. LysoPA(18:1(9Z)/0:0) + Eicosapentaenoyl-CoA => Coenzyme A + PA(18:1(9Z)/20:5(5Z,8Z,11Z,14Z,17Z)); enzyme: 1-Acyl-sn-glycerol-3-phosphate acyltransferase epsilon

References:
PMID 16678169, PMID 21173190, PMID 22409430, PMID 16460752